Cardiolipin Biosynthesis CL(20:2(11Z,14Z)/22:6(4Z,7Z,10Z,13Z,16Z,19Z)/20:2(11Z,14Z)/18:1(9Z)) (SMP0343378)

Organism: Mus musculus
Category: Metabolite Pathway / Metabolic

Summary
Cardiolipin (CL) is an important component of the inner mitochondrial membrane where it constitutes about 20% of the total lipid composition. It is essential for the optimal function of numerous enzymes that are involved in mitochondrial energy metabolism (Wikipedia). Cardiolipin biosynthesis occurs mainly in the mitochondria, but there also exists an alternative synthesis route for CDP-diacylglycerol that takes place in the endoplasmic reticulum. This second route may supplement this pathway. All membrane-localized enzymes are coloured dark green in the image. First, dihydroxyacetone phosphate (or glycerone phosphate) from glycolysis is used by the cytosolic enzyme glycerol-3-phosphate dehydrogenase [NAD(+)] to synthesize sn-glycerol 3-phosphate. Second, the mitochondrial outer membrane enzyme glycerol-3-phosphate acyltransferase esterifies an acyl-group to the sn-1 position of sn-glycerol 3-phosphate to form 1-acyl-sn-glycerol 3-phosphate (lysophosphatidic acid or LPA). Third, the enzyme 1-acyl-sn-glycerol-3-phosphate acyltransferase converts LPA into phosphatidic acid (PA or 1,2-diacyl-sn-glycerol 3-phosphate) by esterifying an acyl-group to the sn-2 position of the glycerol backbone. PA is then transferred to the inner mitochondrial membrane to continue cardiolipin synthesis. Fourth, magnesium-dependent phosphatidate cytidylyltransferase catalyzes the conversion of PA into CDP-diacylglycerol. Fifth, CDP-diacylglycerol--glycerol-3-phosphate 3-phosphatidyltransferase synthesizes phosphatidylglycerophosphate (PGP). Sixth, phosphatidylglycerophosphatase and protein-tyrosine phosphatase dephosphorylates PGP to form phosphatidylglycerol (PG). Last, cardiolipin synthase catalyzes the synthesis of cardiolipin by transferring a phosphatidyl group from a second CDP-diacylglycerol to PG. It requires a divalent metal cation cofactor.

References
PMID 3027100, PMID 3755721, PMID 3015943, PMID 1721057, PMID 16682971, PMID 16141072